AGORA2 Streptococcus pneumoniae CDC3059 06: Vitamin B12 metabolism
Organism: Streptococcus pneumoniae CDC3059 06
11 reactions and 1 gene.

1. adenosylcobyric acid synthase (glutamine-hydrolysing), EC 6.3.5.10
   Adenosyl cobyrinate diamide + 4 ATP + 4 L-glutamine + 4 H2O => adenosyl-cobyric acid + 4 ADP + 4 L-glutamate + 4 H+ + 4 phosphate  (cytosol)
   Genes: 453365.4.884.peg

2. Cobinamide adenyltransferase, EC 2.5.1.17
   ATP + Cobinamide + H+ <=> Adenosyl cobinamide + triphosphate(5-)  (cytosol)

3. Adenosyl cobinamide kinase, EC 2.7.1.156
   Adenosyl cobinamide + ATP => Adenosyl cobinamide phosphate + ADP + H+  (cytosol)

4. Adenosyl cobinamide phosphate guanyltransferase, EC 2.7.1.156
   Adenosyl cobinamide phosphate + GTP + H+ => Adenosine-GDP-cobinamide + Diphosphate  (cytosol)

5. Adenosylcobalamin 5-phosphate synthase, EC 3.1.3.73
   Adenosine-GDP-cobinamide + N1-(alpha-D-ribosyl)-5,6-dimethylbenzimidazole => Adenosylcobalamin + GMP + H+  (cytosol)

6. Oxygen Independent coproporphyrinogen-III oxidase, EC 1.3.99.22
   2 S-Adenosyl-L-methionine + Coproporphyrinogen III => 2 CO2 + 2 5-Deoxyadenosine + 2 L-methionine + Protoporphyrinogen IX  (cytosol)

7. protoporphyrinogen oxidase (anaerobic), EC 1.3.3.4
   3 Fumarate + Protoporphyrinogen IX => Protoporphyrin + 3 Succinate  (cytosol)

8. alpha-ribazole 5-phosphate phosphatase, EC 3.1.3.-
   N1-(5-Phospho-alpha-D-ribosyl)-5,6-dimethylbenzimidazole + H2O => phosphate + N1-(alpha-D-ribosyl)-5,6-dimethylbenzimidazole  (cytosol)

9. uroporphyrinogen methyltransferase, EC 2.1.1.107
   2 S-Adenosyl-L-methionine + Uroporphyrinogen III => 2 S-Adenosyl-L-homocysteine + dihydrosirohydrochlorin + H+  (cytosol)

10. sirohydrochlorin dehydrogenase (NAD), EC 1.3.1.76, 2.1.1.107
   dihydrosirohydrochlorin + NAD+ => H+ + NADH + sirohydrochlorin  (cytosol)

11. sirohydrochlorin ferrochelatase, EC 2.1.1.107, 1.3.1.76, 4.99.1.4
   Fe2+ + sirohydrochlorin => 3 H+ + Siroheme  (cytosol)